Plant polysaccharide degradation in Blautia torques ERR2230104
Subsystem of AGORA2 Blautia torques ERR2230104, a genome-scale metabolic model of Blautia torques ERR2230104, version 2.01. It holds 4 reactions and 3 genes.

1. a-galactosidase (melibiose) (GALS3), EC 3.2.1.22
   H2O + Melibiose → D-Galactose + D-glucose  (cytosol)
   Genes: ERR2230104.contigs.RAST.CDS.2149 or ERR2230104.contigs.RAST.CDS.788

2. a-galactosidase (stachyose) (STYSGH), EC 3.2.1.22
   H2O + Stachyose ⇌ D-Galactose + Raffinose  (cytosol)
   Genes: ERR2230104.contigs.RAST.CDS.2149 or ERR2230104.contigs.RAST.CDS.788

3. Raffinose galactohydrolase (RAFGH), EC 3.2.1.22
   H2O + Raffinose → D-Galactose + Sucrose  (cytosol)
   Genes: ERR2230104.contigs.RAST.CDS.2149 or ERR2230104.contigs.RAST.CDS.788

4. sucrose hydrolyzing enzyme (SUCR), EC 3.2.1.26
   H2O + Sucrose → D-Fructose + D-glucose  (cytosol)
   Genes: ERR2230104.contigs.RAST.CDS.2466